Biotin metabolism in Faecalibacterium prausnitzii
Subsystem of Faecalibacterium_prausnitzii_SL3_3_kbase_refined (hzauzqy/Exogenous-Nutrients), a genome-scale metabolic model of Faecalibacterium prausnitzii. It holds 3 reactions and 2 genes.

- Biotinyl-5-AMP + Diphosphate → ATP + Biotin + proton in the cytosol. biotin-[acetyl-CoA-carboxylase] ligase, irreversible, encoded by Faecalibacterium_prausnitzii_SL3_3.fna_assembly.RAST.CDS.1386 or Faecalibacterium_prausnitzii_SL3_3.fna_assembly.RAST.CDS.989.
- Apocarboxylase (Lys residue) + Biotinyl-5-AMP → AMP + Holocarboxylase (biotin covalent bound to Lys residue of apoC) + proton in the cytosol. Holocarboxylase Synthestase (Biotin Protein Ligase), encoded by Faecalibacterium_prausnitzii_SL3_3.fna_assembly.RAST.CDS.1386 or Faecalibacterium_prausnitzii_SL3_3.fna_assembly.RAST.CDS.989.
- Holocarboxylase (biotin covalent bound to Lys residue of apoC) + ATP + Bicarbonate → ADP + Carboxybiotin-carboxyl-carrier protein + proton + hydrogenphosphate in the cytosol. biotin-carboxyl-carrier-protein:carbon-dioxide ligase (ADP-forming), encoded by Faecalibacterium_prausnitzii_SL3_3.fna_assembly.RAST.CDS.1386.

Genes: Faecalibacterium_prausnitzii_SL3_3.fna_assembly.RAST.CDS.1386, Faecalibacterium_prausnitzii_SL3_3.fna_assembly.RAST.CDS.989